Pyruvate metabolism in Escherichia coli BCE008 MS 13
Subsystem of AGORA2 Escherichia coli BCE008 MS 13, a genome-scale metabolic model of Escherichia coli BCE008 MS 13, version 2.01. It holds 33 reactions and 64 genes.

reaction | equation | compartment | EC | gene rule | PMID
3SCITMCOAHL: L-Citramalyl-CoA hydro-lyase | (3S)-citramalyl-CoA(5-) <=> Water + itaconyl-CoA(5-) | cytosol | - | ECBCE008MS13_RS02995 | -
AACGLYDH: aldehyde dehydrogenase (aminoacetaldehyde, nad[c]) | Aminoacetaldehyde + Water + Nicotinamide adenine dinucleotide <=> Glycine + 2 proton + Nicotinamide adenine dinucleotide - reduced | cytosol | 1.2.1.3 | WP_000153502.1 or WP_001075690.1 or WP_000115944.1 or WP_001359414.1 | -
ACTNR: (R)-Acetoin racemase | (R)-Acetoin <=> (S)-Acetoin | cytosol | - | WP_000816280.1 or ECBCE008MS13_RS04775 | -
AKGS: 2-Oxogluterate synthase | Carbon dioxide + Nicotinamide adenine dinucleotide - reduced + Succinyl-CoA => 2-Oxoglutarate + Coenzyme A + Nicotinamide adenine dinucleotide | cytosol | 1.2.4.2, 1.8.1.4, 2.3.1.61 | ECBCE008MS13_RS19670 or ECBCE008MS13_RS19665 | -
ALCD19: alcohol dehydrogenase (glycerol) | D-Glyceraldehyde + proton + Nicotinamide adenine dinucleotide - reduced <=> Glycerol + Nicotinamide adenine dinucleotide | cytosol | 1.1.1.1 | ECBCE008MS13_RS15690 or ECBCE008MS13_RS00105 or ECBCE008MS13_RS03775 or WP_000855625.1 or ECBCE008MS13_RS21375 or ECBCE008MS13_RS16890 or WP_001058802.1 | -
LCADi: Lactaldehyde Dehydrogenase | Water + (S)-lactaldehyde + Nicotinamide adenine dinucleotide => 2 proton + L-lactate + Nicotinamide adenine dinucleotide - reduced | cytosol | 1.2.1.22 | ECBCE008MS13_RS03780 or ECBCE008MS13_RS15990 | -
LACL: S lactate acetaldehyde lyase formate forming | L-lactate => Acetaldehyde + Formate | cytosol | - | ECBCE008MS13_RS22770 | -
ACALD: acetaldehyde dehydrogenase (acetylating) | Acetaldehyde + Coenzyme A + Nicotinamide adenine dinucleotide <=> Acetyl-CoA + proton + Nicotinamide adenine dinucleotide - reduced | cytosol | 1.2.1.10 | WP_000044314.1 or ECBCE008MS13_RS16890 or ECBCE008MS13_RS10310 | -
ACCOACL: Acetyl-CoA:carbon-dioxide ligase (ADP-forming) | Acetyl-CoA + Carboxybiotin-carboxyl-carrier protein => Holocarboxylase (biotin covalent bound to Lys residue of apoC) + Malonyl-CoA | cytosol | 6.4.1.2 | ECBCE008MS13_RS21795 and ECBCE008MS13_RS0125005 | -
POR4: Pyruvate-flavodoxin oxidoreductase (EC 1.2.7.-) | Acetyl-CoA + Carbon dioxide + Reduced ferredoxin <=> Coenzyme A + Oxidized ferredoxin + proton + Pyruvate | cytosol | 1.2.7.1 | ECBCE008MS13_RS16160 | -
ACHBS: 2-aceto-2-hydroxybutanoate synthase | 2-Oxobutanoate + proton + Pyruvate => (S)-2-Aceto-2-hydroxybutanoate + Carbon dioxide | cytosol | 2.2.1.6 | WP_000168461.1 | -
HOHPL: 4-hydroxy-2-oxohexanoate pyruvate-lyase (propanal-forming) | Propanal + Pyruvate <=> 4-Hydroxy-2-oxohexanoate | cytosol | - | WP_001013499.1 or ECBCE008MS13_RS21250 | -
LDH_D: D-Lactate Dehydrogenase | D-lactate + Nicotinamide adenine dinucleotide <=> proton + Nicotinamide adenine dinucleotide - reduced + Pyruvate | cytosol | 1.1.1.28 | (WP_001691731.1 or ECBCE008MS13_RS11805 or ECBCE008MS13_RS16150) or (ECBCE008MS13_RS16150 or ECBCE008MS13_RS11805 or WP_001691731.1) | -
PFL: pyruvate formate lyase | Coenzyme A + Pyruvate => Acetyl-CoA + Formate | cytosol | 2.3.1.54 | (ECBCE008MS13_RS19065 or ECBCE008MS13_RS01665 or ECBCE008MS13_RS06075) or (ECBCE008MS13_RS19060 or ECBCE008MS13_RS18670 or ECBCE008MS13_RS01660) | -
PTAr: phosphotransacetylase | Acetyl-CoA + hydrogenphosphate <=> Acetyl phosphate + Coenzyme A | cytosol | 2.3.1.8 | ECBCE008MS13_RS11020 or WP_000086722.1 | -
ACKr: acetate kinase | Acetate + ATP <=> Acetyl phosphate + ADP | cytosol | 2.7.2.1 | (ECBCE008MS13_RS06070 or WP_000095707.1 or ECBCE008MS13_RS11025) or ECBCE008MS13_RS06070 | -
ACYP_2: acylphosphatase (2) | Acetyl phosphate + Water => Acetate + proton + hydrogenphosphate | cytosol | 3.6.1.7 | ECBCE008MS13_RS18350 | -
PPIACPT: Pyrophosphate:acetate phosphotransferase | Acetate + Diphosphate => Acetyl phosphate + hydrogenphosphate | cytosol | - | ECBCE008MS13_RS20485 or WP_001408374.1 or WP_001408511.1 or WP_000037993.1 or ECBCE008MS13_RS21385 | -
FHL: Formate-hydrogen lyase | Formate + proton => Carbon dioxide + Hydrogen | cytosol | 1.2.1.2, 1.12.1.2 | - | -
POX: pyruvate oxidase | Water + Pyruvate + Ubiquinone-8 => Acetate + Carbon dioxide + Ubiquinol-8 | cytosol | 1.2.2.2 | ECBCE008MS13_RS18815 | -
PYROX: pyruvate oxidase | proton + O2 + hydrogenphosphate + Pyruvate => Acetyl phosphate + Carbon dioxide + Hydrogen peroxide | cytosol | 1.2.3.3 | WP_000815362.1 | -
L_LACD: L-Lactate dehydrogenase, irreversible | 2 Ferricytochrome c + L-lactate => 2 Ferrocytochrome C + 2 proton + Pyruvate | cytosol | - | ECBCE008MS13_RS03685 | -
L_LACD2: L-Lactate dehydrogenase (ubiquinone) | L-lactate + Ubiquinone-8 => Pyruvate + Ubiquinol-8 | cytosol | 1.1.2.3 | ECBCE008MS13_RS03685 | -
L_LACD3: L-Lactate dehydrogenase (menaquinone) | L-lactate + Menaquinone 8 => Menaquinol 8 + Pyruvate | cytosol | 1.1.2.3 | ECBCE008MS13_RS03685 | -
LCAR2: Lactaldehyde reductase (glycolaldehyde) | glycolaldehyde + proton + Nicotinamide adenine dinucleotide - reduced <=> 1,2-Ethanediol + Nicotinamide adenine dinucleotide | cytosol | - | WP_000013588.1 or ECBCE008MS13_RS07620 | -
ME2: Malic Enzyme (NADP) | L-malate + Nicotinamide adenine dinucleotide phosphate => Carbon dioxide + Nicotinamide adenine dinucleotide phosphate - reduced + Pyruvate | cytosol | 1.1.1.40 | WP_000342642.1 or ECBCE008MS13_RS10265 | -
MGSA: Methylglyoxal Synthase | Dihydroxyacetone phosphate => methylglyoxal + hydrogenphosphate | cytosol | 4.2.3.3 | ECBCE008MS13_RS18380 or WP_000424181.1 | -
LGTHL: Lactoylglutathione Lyase | Reduced glutathione + methylglyoxal => (R)-S-lactoylglutathionate(1-) | cytosol | 4.4.1.5 | WP_001237796.1 or ECBCE008MS13_RS14535 | -
GLYOX: Hydroxyacylglutathione Hydrolase | Water + (R)-S-lactoylglutathionate(1-) => Reduced glutathione + proton + D-lactate | cytosol | 3.1.2.6 | WP_001686391.1 or ECBCE008MS13_RS21630 | -
D_LACD: D-Lactate dehydrogenase irreversible | 2 Ferricytochrome c + D-lactate => 2 Ferrocytochrome C + 2 proton + Pyruvate | cytosol | 1.1.2.4, 1.1.2.5 | WP_001691731.1 or ECBCE008MS13_RS16150 or ECBCE008MS13_RS11805 | -
LDH_D2: D-lactate dehydrogenase | D-lactate + Ubiquinone-8 => Pyruvate + Ubiquinol-8 | cytosol | 1.1.2.4 | WP_001691731.1 or ECBCE008MS13_RS11805 or ECBCE008MS13_RS16150 | -
PPC: phosphoenolpyruvate carboxylase | Carbon dioxide + Water + Phosphoenolpyruvate => proton + Oxaloacetate + hydrogenphosphate | cytosol | 4.1.1.31 | ECBCE008MS13_RS01630 or WP_001005586.1 | -
PPIOAACL: Pyrophosphate:oxaloacetate carboxy-lyase (transphosphorylating) | Oxaloacetate + Diphosphate => Carbon dioxide + Phosphoenolpyruvate + hydrogenphosphate | cytosol | - | WP_000122080.1 or ECBCE008MS13_RS07040 | -

Genes: ECBCE008MS13_RS02995, WP_000153502.1, WP_001075690.1, WP_000115944.1, WP_001359414.1, WP_000044314.1, ECBCE008MS13_RS16890, ECBCE008MS13_RS10310, ECBCE008MS13_RS21795, ECBCE008MS13_RS0125005, WP_000168461.1, ECBCE008MS13_RS06070, WP_000095707.1, ECBCE008MS13_RS11025, WP_000816280.1, ECBCE008MS13_RS04775, ECBCE008MS13_RS18350, ECBCE008MS13_RS19670, ECBCE008MS13_RS19665, ECBCE008MS13_RS15690, ECBCE008MS13_RS00105, ECBCE008MS13_RS03775, WP_000855625.1, ECBCE008MS13_RS21375, WP_001058802.1, WP_001691731.1, ECBCE008MS13_RS16150, ECBCE008MS13_RS11805, WP_001686391.1, ECBCE008MS13_RS21630, WP_001013499.1, ECBCE008MS13_RS21250, ECBCE008MS13_RS22770, ECBCE008MS13_RS03780, ECBCE008MS13_RS15990, WP_000013588.1, ECBCE008MS13_RS07620, WP_001237796.1, ECBCE008MS13_RS14535, ECBCE008MS13_RS03685, WP_000342642.1, ECBCE008MS13_RS10265, ECBCE008MS13_RS18380, WP_000424181.1, ECBCE008MS13_RS19065, ECBCE008MS13_RS01665, ECBCE008MS13_RS06075, ECBCE008MS13_RS19060, ECBCE008MS13_RS18670, ECBCE008MS13_RS01660, ECBCE008MS13_RS16160, ECBCE008MS13_RS18815, ECBCE008MS13_RS01630, WP_001005586.1, ECBCE008MS13_RS20485, WP_001408374.1, WP_001408511.1, WP_000037993.1, ECBCE008MS13_RS21385, WP_000122080.1, ECBCE008MS13_RS07040, ECBCE008MS13_RS11020, WP_000086722.1, WP_000815362.1